lipoate salvage II in an organism or community that the file does not name
Subsystem of output (mishakula-group/BioEMMA_article), a genome-scale metabolic model of an organism or community that the file does not name. It holds 3 reactions and 1 gene.

reaction | equation | compartment | EC | gene rule | PMID
ATP:lipoate adenylyltransferase | ATP + Lipoate => PPi + Lipoyl-AMP | cytosol | 6.3.1.20, 2.7.7.63 | GJPNBCKF_02298 | -
rxn07585 | Apoprotein + Lipoyl-AMP => 2 H+ + AMP + Protein N6-(lipoyl)lysine | cytosol | 6.3.1.20, 2.7.7.63 | GJPNBCKF_02298 | -
ATP:lipoate adenylyltransferase | ATP + (R)-Lipoic acid => PPi + Lipoyl-AMP | cytosol | 6.3.1.20, 2.7.7.63 | GJPNBCKF_02298 | -